SRR9220367.asm1 (Gibbons-Lab/2021_microbiome_course_data): Folate biosynthesis
Organism: an organism or community that the file does not name
5 reactions and 3 genes.
The model file names no subsystems; reactions are grouped by the subsystem or pathway that their identifiers have in BiGG, VMH, KEGG or MetaCyc, so a group may be only a fragment of its pathway.

1. Dihydrofolate:NAD+ oxidoreductase (DHFOR), EC 1.5.1.3
   Folate + H+ + NADH -> 7,8-Dihydrofolate + NAD+  (cytosol)
   Genes: k141_15_385

2. Dihydroneopterin aldolase (DHNPA_1)
   Dihydroneopterin -> 2 Amino 4 hydroxy 6 hydroxymethyl 7 8 dihydropteridine + Glycolaldehyde  (cytosol)
   Genes: k141_15_409

3. Dihydropteroate synthase (DHPS)
   2 Amino 4 hydroxy 6 hydroxymethyl 7 8 dihydropteridine + 4-Aminobenzoate -> Dihydropteroate + H2O  (cytosol)
   Genes: k141_15_408

4. 5,6,7,8-Tetrahydrofolate:NAD+ oxidoreductase (THFOR1), EC 1.5.1.3
   Folate + 2 H+ + 2 NADH -> 2 NAD+ + 5,6,7,8-Tetrahydrofolate  (cytosol)
   Genes: k141_15_385

5. 5,6,7,8-Tetrahydrofolate:NADP+ oxidoreductase (THFOR2), EC 1.5.1.3
   Folate + 2 H+ + 2 NADPH -> 2 NADP+ + 5,6,7,8-Tetrahydrofolate  (cytosol)
   Genes: k141_15_385